Cardiolipin Biosynthesis CL(i-12:0/i-12:0/24:0/i-24:0) (SMP0554133)

Organism: Bos taurus
Category: Metabolite Pathway / Metabolic
Propagated by homology from SMP0376009

Summary
Cardiolipin (CL) is an important component of the inner mitochondrial membrane where it constitutes about 20% of the total lipid composition. It is essential for the optimal function of numerous enzymes that are involved in mitochondrial energy metabolism (Wikipedia). Cardiolipin biosynthesis occurs mainly in the mitochondria, but there also exists an alternative synthesis route for CDP-diacylglycerol that takes place in the endoplasmic reticulum. This second route may supplement this pathway. All membrane-localized enzymes are coloured dark green in the image. First, dihydroxyacetone phosphate (or glycerone phosphate) from glycolysis is used by the cytosolic enzyme glycerol-3-phosphate dehydrogenase [NAD(+)] to synthesize sn-glycerol 3-phosphate. Second, the mitochondrial outer membrane enzyme glycerol-3-phosphate acyltransferase esterifies an acyl-group to the sn-1 position of sn-glycerol 3-phosphate to form 1-acyl-sn-glycerol 3-phosphate (lysophosphatidic acid or LPA). Third, the enzyme 1-acyl-sn-glycerol-3-phosphate acyltransferase converts LPA into phosphatidic acid (PA or 1,2-diacyl-sn-glycerol 3-phosphate) by esterifying an acyl-group to the sn-2 position of the glycerol backbone. PA is then transferred to the inner mitochondrial membrane to continue cardiolipin synthesis. Fourth, magnesium-dependent phosphatidate cytidylyltransferase catalyzes the conversion of PA into CDP-diacylglycerol. Fifth, CDP-diacylglycerol--glycerol-3-phosphate 3-phosphatidyltransferase synthesizes phosphatidylglycerophosphate (PGP). Sixth, phosphatidylglycerophosphatase and protein-tyrosine phosphatase dephosphorylates PGP to form phosphatidylglycerol (PG). Last, cardiolipin synthase catalyzes the synthesis of cardiolipin by transferring a phosphatidyl group from a second CDP-diacylglycerol to PG. It requires a divalent metal cation cofactor.

Reactions among these elements
1. Dihydroxyacetone phosphate + NADH => Glycerol 3-phosphate + NAD; catalyst: Glycerol-3-phosphate dehydrogenase [NAD(+)], cytoplasmic (GPD1)
2. Isododecanoyl-CoA + Glycerol 3-phosphate => Coenzyme A + LysoPA(i-12:0/0:0); catalyst: Glycerol-3-phosphate acyltransferase
3. LysoPA(i-12:0/0:0) + Isododecanoyl-CoA => PA(i-12:0/i-12:0) + Coenzyme A; catalyst: 1-Acyl-sn-glycerol-3-phosphate acyltransferase epsilon
4. Cytidine triphosphate + PA(i-12:0/i-12:0) => Pyrophosphate + CDP-DG(i-12:0/i-12:0); catalyst: Phosphatidate cytidylyltransferase 2
5. CDP-DG(i-12:0/i-12:0) + Glycerol 3-phosphate => PGP(i-12:0/i-12:0) + Cytidine monophosphate; catalyst: CDP-diacylglycerol--glycerol-3-phosphate 3-phosphatidyltransferase, mitochondrial

Proteins
Glycerol-3-phosphate dehydrogenase [NAD(+)], cytoplasmic (GPD1, Q5EA88); Glycerol-3-phosphate dehydrogenase [NAD(+)], cytoplasmic (GPD1, Q2HJE6); Phosphatidate cytidylyltransferase 2 (CDS2, A0JNC1); CDP-diacylglycerol--glycerol-3-phosphate 3-phosphatidyltransferase, mitochondrial (PGS1, Q2KJ28); Glycerol-3-phosphate acyltransferase; 1-Acyl-sn-glycerol-3-phosphate acyltransferase epsilon; Phosphatidylglycerophosphatase and protein-tyrosine phosphatase 1; Cardiolipin synthase

Genes in the diagram
GPAM, AGPAT4, PTPMT1, CRLS1

Metabolites
CDP-DG(i-12:0/i-12:0); Coenzyme A; Cytidine monophosphate; Cytidine triphosphate; Dihydroxyacetone phosphate; Glycerol 3-phosphate; Hydrogen Ion; Isododecanoyl-CoA; LysoPA(i-12:0/0:0); NAD; NADH; PA(i-12:0/i-12:0); PG(16:0/16:0); PGP(i-12:0/i-12:0); Phosphate; Pyrophosphate; Water

References
PMID 16305752, PMID 16276094, PMID 19393038